Sulfur metabolism in an organism or community that the file does not name
Subsystem of SRR9205807.asm1 (Gibbons-Lab/2021_microbiome_course_data), a genome-scale metabolic model of an organism or community that the file does not name. It holds 3 reactions and 1 gene.
The model file names no subsystems; reactions are grouped by the subsystem or pathway that their identifiers have in BiGG, VMH, KEGG or MetaCyc, so a group may be only a fragment of its pathway.

1. Adenosine 5'-phosphosulfate reductase; (APSR), EC 1.8.4.10
   Adenosine 5'-phosphosulfate + Reduced thioredoxin -> AMP + 2 H+ + Sulfite + Oxidized thioredoxin  (cytosol)
   Genes: k141_58_36
   KEGG R07176; MetaNetX MNXR95901

2. FMNH2 dependent monooxygenase  pentanesulfonate (FDMO5)
   Reduced FMN + O2 + Pentanesulfonate -> FMN C17H19N4O9P + H2O + H+ + Pentanal + Sulfite  (cytosol)
   MetaNetX MNXR99493

3. Metanesulfonate reductase  NADPH2 (MSULR), EC 1.8.2.2
   Methanethiol + 3 H2O + 3 NADP+ <-> 4 H+ + Methanesulfonate + 3 NADPH  (cytosol)
   MetaNetX MNXR101743